O-glycan degradation in Escherichia coli KTE111
Subsystem of AGORA2 Escherichia coli KTE111, a genome-scale metabolic model of Escherichia coli KTE111, version 2.01. It holds 5 reactions and 2 genes.

reaction | equation | compartment | EC | gene rule | PMID
GD1b synthase | CMP-N-acetyl-beta-neuraminate(2-) + ganglioside GM1 <-> CMP + GD1b + H+ | cytosol | - | A1WY_RS18140 | -
GD2 synthase | N-Acetyl-D-galactosaminyl-1,4-beta-N-acetylneuraminyl-2,3-alpha-D- galactosyl-1,4-beta-D-glucosylceramide + CMP-N-acetyl-beta-neuraminate(2-) <-> CMP + GD2 + H+ | cytosol | - | A1WY_RS18140 | -
GQ1 synthase | CMP-N-acetyl-beta-neuraminate(2-) + GT1a <-> CMP + GQ1 + H+ | cytosol | - | A1WY_RS18140 | -
GT1b synthase | CMP-N-acetyl-beta-neuraminate(2-) + N-acetylneuraminosyl-D-galactosyl-N-acetyl-D-galactosaminyl-(N-acetylneuraminosyl)-D-galactosyl-D-glucosylceramide dianion <-> CMP + GT1b + H+ | cytosol | - | A1WY_RS18140 | -
Sialidase, Cytosol (Neu2) | GT1b + H2O -> N-acetylneuraminate + GD1b | cytosol | - | WP_000871504.1 | -